AGORA2 Bacillus cereus TIAC219: Butanoate metabolism
Organism: Bacillus cereus TIAC219
12 reactions and 26 genes.

1. Acetyl-CoA:acetoacetyl-CoA transferase, reversible, EC 2.8.3.8
   Acetoacetyl-CoA + Acetate <=> Acetoacetate + Acetyl-CoA  (cytosol)
   Genes: IAY_RS20645 and IAY_RS20650

2. (R)-3-Hydroxybutanoate:NAD+ oxidoreductase, EC 1.1.1.30
   (R)-3-hydroxybutyrate + Nicotinamide adenine dinucleotide <=> Acetoacetate + proton + Nicotinamide adenine dinucleotide - reduced  (cytosol)
   Genes: IAY_RS05985 or WP_000258443.1

3. acetoin dehydrogenase complex, EC 2.3.1.190
   (R)-Acetoin + Coenzyme A + Nicotinamide adenine dinucleotide <=> Acetaldehyde + Acetyl-CoA + proton + Nicotinamide adenine dinucleotide - reduced  (cytosol)
   Genes: IAY_RS22945 and IAY_RS22955 and IAY_RS22950 and IAY_RS22940

4. Acetyl-CoA:butyrate-CoA transferase, reversible, EC 2.8.3.8
   Acetate + Butanoyl-CoA <=> Acetyl-CoA + Butyrate  (cytosol)
   Genes: IAY_RS20645 and IAY_RS20650

5. Butyrate kinase, reversible, EC 2.7.2.7
   ATP + Butyrate <=> ADP + Butanoyl phosphate  (cytosol)
   Genes: IAY_RS06650 or WP_000115782.1

6. acetolactate decarboxylase, EC 4.1.1.5
   (S)-2-Acetolactate + proton => (R)-Acetoin + Carbon dioxide  (cytosol)
   Genes: WP_000215004.1 or IAY_RS18370

7. R R butanediol dehydrogenase, EC 1.1.1.4
   R R 2 3 Butanediol + Nicotinamide adenine dinucleotide <=> (R)-Acetoin + proton + Nicotinamide adenine dinucleotide - reduced  (cytosol)
   Genes: IAY_RS33250 or WP_000645827.1

8. Hydroxymethylglutaryl-CoA lyase, EC 4.1.3.4
   Hydroxymethylglutaryl-CoA => Acetoacetate + Acetyl-CoA  (cytosol)
   Genes: IAY_RS21815 or WP_000775435.1

9. acetoacetyl-CoA reductase reversible
   Acetoacetyl-CoA + proton + Nicotinamide adenine dinucleotide phosphate - reduced => (S)-3-hydroxybutanoyl-CoA(4-) + Nicotinamide adenine dinucleotide phosphate  (cytosol)
   Genes: (IAY_RS25120 or WP_000473349.1 or WP_000538876.1) or (WP_000538876.1 or WP_000473349.1 or IAY_RS25120)

10. (S,S)-Butane-2,3-diol:NAD+ oxidoreductase, EC 1.1.1.76
   (S,S)-2,3-Butanediol + Nicotinamide adenine dinucleotide <=> (S)-Acetoin + proton + Nicotinamide adenine dinucleotide - reduced  (cytosol)
   Genes: IAY_RS33250

11. acyl-CoA dehydrogenase (butanoyl-CoA), EC 1.3.8.1
   crotonoyl-CoA(4-) + proton + Nicotinamide adenine dinucleotide - reduced <=> Butanoyl-CoA + Nicotinamide adenine dinucleotide  (cytosol)
   Genes: IAY_RS29155 or IAY_RS25125 or IAY_RS20865 or IAY_RS25130 or IAY_RS01085 or IAY_RS31985

12. acyl-CoA dehydrogenase (butanoyl-CoA)
   Butanoyl-CoA + Flavin adenine dinucleotide oxidized => crotonoyl-CoA(4-) + Flavin adenine dinucleotide reduced  (cytosol)
   Genes: IAY_RS21800